One subsystem of EcuniculiEcunIII-L (maureencarey/paradigm), a genome-scale metabolic model of an organism or community that the file does not name: 13 reactions and 3 genes.
The model file names no subsystems; reactions are grouped by the subsystem or pathway that their identifiers have in BiGG, VMH, KEGG or MetaCyc, so a group may be only a fragment of its pathway.

- ATP + CoA + Octadecanoate (n-C18:0) → AMP + Diphosphate + Stearyl CoA n C180CoA in the cytoplasm. Fatty acid  CoA ligase  octadecanoate (EC 6.2.1.3), encoded by M970_100810-t41_1-p1.
- ATP + CoA + Tetradecanoate (n-C14:0) → AMP + Diphosphate + Tetradecanoyl-CoA (n-C14:0CoA) in the cytoplasm. Fatty acid  CoA ligase  tetradecanoate, encoded by M970_100810-t41_1-p1 or M970_100830-t41_1-p1.
- 7 CoA + 7 H2O + Hexadecenoyl-CoA (n-C16:1CoA) + 7 NAD+ + NADPH + 7 O2 → 8 Acetyl-CoA + 7 Hydrogen peroxide + 6 H+ + 7 NADH + NADP+ in the cytoplasm. Fatty acid oxidation, encoded by M970_060880-t41_1-p1.
- 3 CoA + 3 H2O + 3 NAD+ + 3 O2 + Octanoyl-CoA (n-C8:0CoA) → 4 Acetyl-CoA + 3 Hydrogen peroxide + 3 H+ + 3 NADH in the cytoplasm. Fatty acid oxidation  octanoyl CoA   peroxisomal, encoded by M970_060880-t41_1-p1.
- 6 CoA + 6 H2O + 6 NAD+ + NADPH + 6 O2 + Tetradecenoyl-CoA (n-C14:1CoA) → 7 Acetyl-CoA + 6 Hydrogen peroxide + 5 H+ + 6 NADH + NADP+ in the cytoplasm. Fatty acid oxidation, encoded by M970_060880-t41_1-p1.
- 7 CoA + 7 H2O + Hexadecenoyl-CoA (n-C16:1CoA) + 7 NAD+ + 6 O2 → 8 Acetyl-CoA + 6 Hydrogen peroxide + 7 H+ + 7 NADH in the cytoplasm. Fatty acid oxidation, encoded by M970_060880-t41_1-p1.
- 8 CoA + 8 H2O + 8 NAD+ + NADPH + 8 O2 + Octadecenoyl-CoA (n-C18:1CoA) → 9 Acetyl-CoA + 8 Hydrogen peroxide + 7 H+ + 8 NADH + NADP+ in the cytoplasm. Fatty acid oxidation, encoded by M970_060880-t41_1-p1.
- 8 CoA + 8 H2O + 8 NAD+ + 7 O2 + Octadecenoyl-CoA (n-C18:1CoA) → 9 Acetyl-CoA + 7 Hydrogen peroxide + 8 H+ + 8 NADH in the cytoplasm. Fatty acid oxidation, encoded by M970_060880-t41_1-p1.
- 8 CoA + 8 H2O + 8 NAD+ + 2 NADPH + 8 O2 + Octadecynoyl CoA n C182CoA → 9 Acetyl-CoA + 8 Hydrogen peroxide + 6 H+ + 8 NADH + 2 NADP+ in the cytoplasm. Fatty acid oxidation, encoded by M970_060880-t41_1-p1.
- 8 CoA + 8 H2O + 8 NAD+ + NADPH + 7 O2 + Octadecynoyl CoA n C182CoA → 9 Acetyl-CoA + 7 Hydrogen peroxide + 7 H+ + 8 NADH + NADP+ in the cytoplasm. Fatty acid oxidation, encoded by M970_060880-t41_1-p1.
- 3 CoA + 3 H2O + 3 NAD+ + 3 O2 + Tetracosanoyl CoA n C240CoA → 3 Acetyl-CoA + 3 Hydrogen peroxide + 3 H+ + 3 NADH + Stearoyl-CoA (n-C18:0CoA) in the cytoplasm. Fatty acid oxidation  tetradecansoyl CoA   peroxisomal, encoded by M970_060880-t41_1-p1.
- 8 CoA + 8 H2O + 8 NAD+ + 6 O2 + Octadecynoyl CoA n C182CoA → 9 Acetyl-CoA + 6 Hydrogen peroxide + 8 H+ + 8 NADH in the cytoplasm. Fatty acid oxidation, encoded by M970_060880-t41_1-p1.
- 6 CoA + 6 H2O + 6 NAD+ + 5 O2 + Tetradecenoyl-CoA (n-C14:1CoA) → 7 Acetyl-CoA + 5 Hydrogen peroxide + 6 H+ + 6 NADH in the cytoplasm. Fatty acid oxidation, encoded by M970_060880-t41_1-p1.

Genes: M970_100810-t41_1-p1, M970_100830-t41_1-p1, M970_060880-t41_1-p1

Subsystem: Fatty Acid Degradation